One subsystem of AAA044D11Balanced (celawson87/reverseEcology), a genome-scale metabolic model of an organism or community that the file does not name: 4 reactions and 4 genes.

- H+ + Isochorismate + 2-Oxoglutarate -> CO2 + 2-Succinyl-5-enolpyruvyl-6-hydroxy-3-cyclohexene-1-carboxylate in the cytoplasm. 2-succinyl-5-enolpyruvyl-6-hydroxy-3-cyclohexene-1-carboxylate (EC 2.2.1.9), encoded by kb|g.236171.CDS.180.
- ATP + CoA + H+ + Succinylbenzoate -> PPi + AMP + Succinylbenzoyl-CoA in the cytoplasm. O-Succinylbenzoate:CoA ligase (AMP-forming) (EC 6.2.1.26), encoded by kb|g.236171.CDS.177.
- H+ + Succinylbenzoyl-CoA -> H2O + 1,4-Dihydroxy-2-naphthoyl-CoA in the cytoplasm. rxn05024 (EC 4.1.3.36), encoded by kb|g.236171.CDS.178 or kb|g.236171.CDS.417.
- Succinylbenzoyl-CoA -> CoA + 1-4-Dihydroxy-2-naphthoate in the cytoplasm. O-Succinylbenzoyl-CoA 1,4-dihydroxy-2-naphthoate-lyase (EC 4.1.3.36), encoded by kb|g.236171.CDS.178 or kb|g.236171.CDS.417.

Subsystem: Menaquinone and Phylloquinone Biosynthesis